One subsystem of HOP92 (SysBioChalmers/EnzymeConstrained_humanModels), a genome-scale metabolic model of Homo sapiens: 132 reactions and 2 genes.

1. HMR_3540, EC 3.1.1.13
   cholesterol-ester-myrist + H2O → cholesterol + H+ + myristic acid  (lysosome)
   Genes: LIPA

2. HMR_3545, EC 3.1.1.13
   cholesterol-ester-palm + H2O → cholesterol + H+ + palmitate  (lysosome)
   Genes: LIPA
   Evidence: PMID 11230747, 8112342

3. HMR_3547, EC 3.1.1.13
   cholesterol-ester-palmn + H2O → cholesterol + H+ + palmitolate  (lysosome)
   Genes: LIPA

4. HMR_3551, EC 3.1.1.13
   cholesterol-ester-stea + H2O → cholesterol + H+ + stearate  (lysosome)
   Genes: LIPA
   Evidence: PMID 11230747, 8112342

5. HMR_3552, EC 3.1.1.13
   cholesterol-ester-ol + H2O → cholesterol + H+ + oleate  (lysosome)
   Genes: LIPA
   Evidence: PMID 11230747, 8112342

6. HMR_3554, EC 3.1.1.13
   cholesterol-ester-cis-vac + H2O → cholesterol + cis-vaccenic acid + H+  (lysosome)
   Genes: LIPA

7. HMR_3574, EC 3.1.1.13
   cholesterol-ester-linolen + H2O → cholesterol + H+ + linolenate  (lysosome)
   Genes: LIPA

8. HMR_3575, EC 3.1.1.13
   cholesterol-ester-6,9,12,15-octa + H2O → cholesterol + H+ + stearidonic acid  (lysosome)
   Genes: LIPA

9. HMR_3576, EC 3.1.1.13
   cholesterol-ester-8,11,14,17-eico + H2O → cholesterol + H+ + omega-3-arachidonic acid  (lysosome)
   Genes: LIPA

10. HMR_3577, EC 3.1.1.13
   cholesterol-ester-5,8,11,14,17-eico + H2O → cholesterol + EPA + H+  (lysosome)
   Genes: LIPA

11. HMR_3578, EC 3.1.1.13
   cholesterol-ester-7,10,13,16,19-docosa + H2O → cholesterol + DPA + H+  (lysosome)
   Genes: LIPA

12. HMR_3581, EC 3.1.1.13
   cholesterol-ester-4,7,10,13,16,19-doco + H2O → cholesterol + DHA + H+  (lysosome)
   Genes: LIPA

13. HMR_3586, EC 3.1.1.13
   cholesterol-ester-lin + H2O → cholesterol + H+ + linoleate  (lysosome)
   Genes: LIPA
   Evidence: PMID 11230747, 8112342

14. HMR_3587, EC 3.1.1.13
   cholesterol-ester-gamma-lin + H2O → cholesterol + gamma-linolenate + H+  (lysosome)
   Genes: LIPA

15. HMR_3588, EC 3.1.1.13
   cholesterol-ester-dihomo-gamma + H2O → cholesterol + dihomo-gamma-linolenate + H+  (lysosome)
   Genes: LIPA

16. HMR_3589, EC 3.1.1.13
   cholesterol-ester-arach + H2O → arachidonate + cholesterol + H+  (lysosome)
   Genes: LIPA
   Evidence: PMID 11230747, 8112342

17. HMR_3590, EC 3.1.1.13
   cholesterol-ester-7,10,13,16-docosa + H2O → adrenic acid + cholesterol + H+  (lysosome)
   Genes: LIPA

18. HMR_3593, EC 3.1.1.13
   cholesterol-ester-4,7,10,13,16-docosa + H2O → (4Z,7Z,10Z,13Z,16Z)-DPA + cholesterol + H+  (lysosome)
   Genes: LIPA

19. Acyl Coenzyme A:Cholesterol O-Acyltransferase, EC 2.3.1.26
   cholesterol + lauroyl-CoA → cholesterol-ester-laur + CoA  (endoplasmic reticulum)
   Genes: SOAT1

20. Steryl-Ester Acylhydrolase, EC 3.1.1.13
   cholesterol-ester-laur + H2O → cholesterol + H+ + lauric acid  (endoplasmic reticulum)
   Genes: LIPA

21. Acyl Coenzyme A:Cholesterol O-Acyltransferase, EC 2.3.1.26
   cholesterol + tridecanoyl-CoA → cholesterol-ester-tridec + CoA  (endoplasmic reticulum)
   Genes: SOAT1

22. Steryl-Ester Acylhydrolase, EC 3.1.1.13
   cholesterol-ester-tridec + H2O → cholesterol + H+ + tridecylic acid  (endoplasmic reticulum)
   Genes: LIPA

23. Acyl Coenzyme A:Cholesterol O-Acyltransferase, EC 2.3.1.26
   cholesterol + myristoyl-CoA → cholesterol-ester-myrist + CoA  (endoplasmic reticulum)
   Genes: SOAT1

24. Steryl-Ester Acylhydrolase, EC 3.1.1.13
   cholesterol-ester-myrist + H2O → cholesterol + H+ + myristic acid  (endoplasmic reticulum)
   Genes: LIPA

25. Acyl Coenzyme A:Cholesterol O-Acyltransferase, EC 2.3.1.26
   (9E)-tetradecenoyl-CoA + cholesterol → cholesterol-ester-9-tetrade + CoA  (endoplasmic reticulum)
   Genes: SOAT1

26. Steryl-Ester Acylhydrolase, EC 3.1.1.13
   cholesterol-ester-9-tetrade + H2O → (9E)-tetradecenoic acid + cholesterol + H+  (endoplasmic reticulum)
   Genes: LIPA

27. Acyl Coenzyme A:Cholesterol O-Acyltransferase, EC 2.3.1.26
   (7Z)-tetradecenoyl-CoA + cholesterol → cholesterol-ester-7-tetrade + CoA  (endoplasmic reticulum)
   Genes: SOAT1

28. Steryl-Ester Acylhydrolase, EC 3.1.1.13
   cholesterol-ester-7-tetrade + H2O → (7Z)-tetradecenoic acid + cholesterol + H+  (endoplasmic reticulum)
   Genes: LIPA

29. Acyl Coenzyme A:Cholesterol O-Acyltransferase, EC 2.3.1.26
   5-tetradecenoyl-CoA + cholesterol → cholesterol-ester-5-tetra + CoA  (endoplasmic reticulum)
   Genes: SOAT1

30. Steryl-Ester Acylhydrolase, EC 3.1.1.13
   cholesterol-ester-5-tetra + H2O → cholesterol + H+ + physeteric acid  (endoplasmic reticulum)
   Genes: LIPA

31. Acyl Coenzyme A:Cholesterol O-Acyltransferase, EC 2.3.1.26
   cholesterol + pentadecanoyl-CoA → cholesterol-ester-penta + CoA  (endoplasmic reticulum)
   Genes: SOAT1

32. Steryl-Ester Acylhydrolase, EC 3.1.1.13
   cholesterol-ester-penta + H2O → cholesterol + H+ + pentadecylic acid  (endoplasmic reticulum)
   Genes: LIPA

33. HMR_3632, EC 2.3.1.26
   cholesterol + palmitoyl-CoA → cholesterol-ester-palm + CoA  (endoplasmic reticulum)
   Genes: SOAT1
   Evidence: PMID 2760547, 7822296, 9242919

34. HMR_3691, EC 3.1.1.13
   cholesterol-ester-palm + H2O → cholesterol + H+ + palmitate  (endoplasmic reticulum)
   Genes: LIPA
   Evidence: PMID 11230747, 8112342

35. Acyl Coenzyme A:Cholesterol O-Acyltransferase, EC 2.3.1.26
   7-hexadecenoyl-CoA + cholesterol → cholesterol-ester-7-hexa + CoA  (endoplasmic reticulum)
   Genes: SOAT1

36. Steryl-Ester Acylhydrolase, EC 3.1.1.13
   cholesterol-ester-7-hexa + H2O → 7-palmitoleic acid + cholesterol + H+  (endoplasmic reticulum)
   Genes: LIPA

37. HMR_3634, EC 2.3.1.26
   cholesterol + palmitoleoyl-CoA → cholesterol-ester-palmn + CoA  (endoplasmic reticulum)
   Genes: SOAT1
   Evidence: PMID 2760547, 7822296, 9242919

38. HMR_3693, EC 3.1.1.13
   cholesterol-ester-palmn + H2O → cholesterol + H+ + palmitolate  (endoplasmic reticulum)
   Genes: LIPA
   Evidence: PMID 11230747, 8112342

39. Acyl Coenzyme A:Cholesterol O-Acyltransferase, EC 2.3.1.26
   cholesterol + heptadecanoyl-CoA → cholesterol-ester-hepta + CoA  (endoplasmic reticulum)
   Genes: SOAT1

40. Steryl-Ester Acylhydrolase, EC 3.1.1.13
   cholesterol-ester-hepta + H2O → cholesterol + H+ + margaric acid  (endoplasmic reticulum)
   Genes: LIPA

41. Acyl Coenzyme A:Cholesterol O-Acyltransferase, EC 2.3.1.26
   (10Z)-heptadecenoyl-CoA + cholesterol → cholesterol-ester-10-hepta + CoA  (endoplasmic reticulum)
   Genes: SOAT1

42. Steryl-Ester Acylhydrolase, EC 3.1.1.13
   cholesterol-ester-10-hepta + H2O → (10Z)-heptadecenoic acid + cholesterol + H+  (endoplasmic reticulum)
   Genes: LIPA

43. Acyl Coenzyme A:Cholesterol O-Acyltransferase, EC 2.3.1.26
   9-heptadecenoyl-CoA + cholesterol → cholesterol-ester-9-heptade + CoA  (endoplasmic reticulum)
   Genes: SOAT1

44. Steryl-Ester Acylhydrolase, EC 3.1.1.13
   cholesterol-ester-9-heptade + H2O → 9-heptadecylenic acid + cholesterol + H+  (endoplasmic reticulum)
   Genes: LIPA

45. HMR_3638, EC 2.3.1.26
   cholesterol + stearoyl-CoA → cholesterol-ester-stea + CoA  (endoplasmic reticulum)
   Genes: SOAT1
   Evidence: PMID 2760547, 7822296, 9242919

46. HMR_3697, EC 3.1.1.13
   cholesterol-ester-stea + H2O → cholesterol + H+ + stearate  (endoplasmic reticulum)
   Genes: LIPA
   Evidence: PMID 11230747, 8112342

47. Acyl Coenzyme A:Cholesterol O-Acyltransferase, EC 2.3.1.26
   (13Z)-octadecenoyl-CoA + cholesterol → cholesterol-ester-13-octade + CoA  (endoplasmic reticulum)
   Genes: SOAT1

48. Steryl-Ester Acylhydrolase, EC 3.1.1.13
   cholesterol-ester-13-octade + H2O → (13Z)-octadecenoic acid + cholesterol + H+  (endoplasmic reticulum)
   Genes: LIPA

49. Acyl Coenzyme A:Cholesterol O-Acyltransferase, EC 2.3.1.26
   cholesterol + cis-vaccenoyl-CoA → cholesterol-ester-cis-vac + CoA  (endoplasmic reticulum)
   Genes: SOAT1

50. Steryl-Ester Acylhydrolase, EC 3.1.1.13
   cholesterol-ester-cis-vac + H2O → cholesterol + cis-vaccenic acid + H+  (endoplasmic reticulum)
   Genes: LIPA

51. HMR_3641, EC 2.3.1.26
   cholesterol + oleoyl-CoA → cholesterol-ester-ol + CoA  (endoplasmic reticulum)
   Genes: SOAT1
   Evidence: PMID 2760547, 7822296, 9242919

52. HMR_3700, EC 3.1.1.13
   cholesterol-ester-ol + H2O → cholesterol + H+ + oleate  (endoplasmic reticulum)
   Genes: LIPA
   Evidence: PMID 11230747, 8112342

53. Acyl Coenzyme A:Cholesterol O-Acyltransferase, EC 2.3.1.26
   (9E)-octadecenoyl-CoA + cholesterol → cholesterol-ester-9-octa + CoA  (endoplasmic reticulum)
   Genes: SOAT1

54. Steryl-Ester Acylhydrolase, EC 3.1.1.13
   cholesterol-ester-9-octa + H2O → cholesterol + elaidate + H+  (endoplasmic reticulum)
   Genes: LIPA

55. HMR_3643, EC 2.3.1.26
   (7Z)-octadecenoyl-CoA + cholesterol → cholesterol-ester-7-octade + CoA  (endoplasmic reticulum)
   Genes: SOAT1

56. Acyl Coenzyme A:Cholesterol O-Acyltransferase, EC 2.3.1.26
   (6Z,9Z)-octadecadienoyl-CoA + cholesterol → cholesterol-ester-6,9-octa + CoA  (endoplasmic reticulum)
   Genes: SOAT1

57. Steryl-Ester Acylhydrolase, EC 3.1.1.13
   cholesterol-ester-6,9-octa + H2O → (6Z,9Z)-octadecadienoic acid + cholesterol + H+  (endoplasmic reticulum)
   Genes: LIPA

58. Acyl Coenzyme A:Cholesterol O-Acyltransferase, EC 2.3.1.26
   cholesterol + nonadecanoyl-CoA → cholesterol-ester-nanode + CoA  (endoplasmic reticulum)
   Genes: SOAT1

59. Steryl-Ester Acylhydrolase, EC 3.1.1.13
   cholesterol-ester-nanode + H2O → cholesterol + H+ + nonadecylic acid  (endoplasmic reticulum)
   Genes: LIPA

60. Acyl Coenzyme A:Cholesterol O-Acyltransferase, EC 2.3.1.26
   cholesterol + eicosanoyl-CoA → cholesterol-ester-eico + CoA  (endoplasmic reticulum)
   Genes: SOAT1

61. Steryl-Ester Acylhydrolase, EC 3.1.1.13
   cholesterol-ester-eico + H2O → cholesterol + eicosanoate + H+  (endoplasmic reticulum)
   Genes: LIPA

62. Acyl Coenzyme A:Cholesterol O-Acyltransferase, EC 2.3.1.26
   (13Z)-eicosenoyl-CoA + cholesterol → cholesterol-ester-13-eicose + CoA  (endoplasmic reticulum)
   Genes: SOAT1

63. Steryl-Ester Acylhydrolase, EC 3.1.1.13
   cholesterol-ester-13-eicose + H2O → (13Z)-eicosenoic acid + cholesterol + H+  (endoplasmic reticulum)
   Genes: LIPA

64. Acyl Coenzyme A:Cholesterol O-Acyltransferase, EC 2.3.1.26
   (11Z)-eicosenoyl-CoA + cholesterol → cholesterol-ester-11-eico + CoA  (endoplasmic reticulum)
   Genes: SOAT1

65. Steryl-Ester Acylhydrolase, EC 3.1.1.13
   cholesterol-ester-11-eico + H2O → cholesterol + cis-gondoic acid + H+  (endoplasmic reticulum)
   Genes: LIPA

66. Acyl Coenzyme A:Cholesterol O-Acyltransferase, EC 2.3.1.26
   9-eicosenoyl-CoA + cholesterol → cholesterol-ester-9-eicose + CoA  (endoplasmic reticulum)
   Genes: SOAT1

67. Steryl-Ester Acylhydrolase, EC 3.1.1.13
   cholesterol-ester-9-eicose + H2O → 9-eicosenoic acid + cholesterol + H+  (endoplasmic reticulum)
   Genes: LIPA

68. Acyl Coenzyme A:Cholesterol O-Acyltransferase, EC 2.3.1.26
   (8Z,11Z)-eicosadienoyl-CoA + cholesterol → cholesterol-ester-8,11-eico + CoA  (endoplasmic reticulum)
   Genes: SOAT1

69. Steryl-Ester Acylhydrolase, EC 3.1.1.13
   cholesterol-ester-8,11-eico + H2O → 8,11-eicosadienoic acid + cholesterol + H+  (endoplasmic reticulum)
   Genes: LIPA

70. Acyl Coenzyme A:Cholesterol O-Acyltransferase, EC 2.3.1.26
   (5Z,8Z,11Z)-eicosatrienoyl-CoA + cholesterol → cholesterol-ester-5,8,11-eico + CoA  (endoplasmic reticulum)
   Genes: SOAT1

71. Steryl-Ester Acylhydrolase, EC 3.1.1.13
   cholesterol-ester-5,8,11-eico + H2O → cholesterol + H+ + mead acid  (endoplasmic reticulum)
   Genes: LIPA

72. Acyl Coenzyme A:Cholesterol O-Acyltransferase, EC 2.3.1.26
   cholesterol + heneicosanoyl-CoA → cholesterol-ester-heneico + CoA  (endoplasmic reticulum)
   Genes: SOAT1

73. Steryl-Ester Acylhydrolase, EC 3.1.1.13
   cholesterol-ester-heneico + H2O → cholesterol + H+ + henicosanoic acid  (endoplasmic reticulum)
   Genes: LIPA

74. Acyl Coenzyme A:Cholesterol O-Acyltransferase, EC 2.3.1.26
   cholesterol + docosanoyl-CoA → cholesterol-ester-docosa + CoA  (endoplasmic reticulum)
   Genes: SOAT1

75. Steryl-Ester Acylhydrolase, EC 3.1.1.13
   cholesterol-ester-docosa + H2O → behenic acid + cholesterol + H+  (endoplasmic reticulum)
   Genes: LIPA

76. Acyl Coenzyme A:Cholesterol O-Acyltransferase, EC 2.3.1.26
   (13Z)-docosenoyl-CoA + cholesterol → cholesterol-ester-13-docose + CoA  (endoplasmic reticulum)
   Genes: SOAT1

77. Steryl-Ester Acylhydrolase, EC 3.1.1.13
   cholesterol-ester-13-docose + H2O → cholesterol + cis-erucic acid + H+  (endoplasmic reticulum)
   Genes: LIPA

78. Acyl Coenzyme A:Cholesterol O-Acyltransferase, EC 2.3.1.26
   (11Z)-docosenoyl-CoA + cholesterol → cholesterol-ester-11-docose + CoA  (endoplasmic reticulum)
   Genes: SOAT1

79. Steryl-Ester Acylhydrolase, EC 3.1.1.13
   cholesterol-ester-11-docose + H2O → cholesterol + cis-cetoleic acid + H+  (endoplasmic reticulum)
   Genes: LIPA

80. Acyl Coenzyme A:Cholesterol O-Acyltransferase, EC 2.3.1.26
   cholesterol + tricosanoyl-CoA → cholesterol-ester-trico + CoA  (endoplasmic reticulum)
   Genes: SOAT1

81. Steryl-Ester Acylhydrolase, EC 3.1.1.13
   cholesterol-ester-trico + H2O → cholesterol + H+ + tricosanoic acid  (endoplasmic reticulum)
   Genes: LIPA

82. Acyl Coenzyme A:Cholesterol O-Acyltransferase, EC 2.3.1.26
   cholesterol + tetracosanoyl-CoA → cholesterol-ester-tetraco + CoA  (endoplasmic reticulum)
   Genes: SOAT1

83. Steryl-Ester Acylhydrolase, EC 3.1.1.13
   cholesterol-ester-tetraco + H2O → cholesterol + H+ + lignocerate  (endoplasmic reticulum)
   Genes: LIPA

84. Acyl Coenzyme A:Cholesterol O-Acyltransferase, EC 2.3.1.26
   (15Z)-tetracosenoyl-CoA + cholesterol → cholesterol-ester-15-tetra + CoA  (endoplasmic reticulum)
   Genes: SOAT1

85. Steryl-Ester Acylhydrolase, EC 3.1.1.13
   cholesterol-ester-15-tetra + H2O → cholesterol + H+ + nervonic acid  (endoplasmic reticulum)
   Genes: LIPA

86. Acyl Coenzyme A:Cholesterol O-Acyltransferase, EC 2.3.1.26
   cholesterol + hexacosanoyl-CoA → cholesterol-ester-hexacosa + CoA  (endoplasmic reticulum)
   Genes: SOAT1

87. Steryl-Ester Acylhydrolase, EC 3.1.1.13
   cholesterol-ester-hexacosa + H2O → cerotic acid + cholesterol + H+  (endoplasmic reticulum)
   Genes: LIPA

88. Acyl Coenzyme A:Cholesterol O-Acyltransferase, EC 2.3.1.26
   cholesterol + hexacosenoyl-CoA → cholesterol-ester-hexecose + CoA  (endoplasmic reticulum)
   Genes: SOAT1

89. Steryl-Ester Acylhydrolase, EC 3.1.1.13
   cholesterol-ester-hexecose + H2O → cholesterol + H+ + ximenic acid  (endoplasmic reticulum)
   Genes: LIPA

90. HMR_3661, EC 2.3.1.26
   cholesterol + linolenoyl-CoA → cholesterol-ester-linolen + CoA  (endoplasmic reticulum)
   Genes: SOAT1
   Evidence: PMID 2760547, 7822296, 9242919

91. HMR_3720, EC 3.1.1.13
   cholesterol-ester-linolen + H2O → cholesterol + H+ + linolenate  (endoplasmic reticulum)
   Genes: LIPA
   Evidence: PMID 11230747, 8112342

92. Acyl Coenzyme A:Cholesterol O-Acyltransferase, EC 2.3.1.26
   (6Z,9Z,12Z,15Z)-octadecatetraenoyl-CoA + cholesterol → cholesterol-ester-6,9,12,15-octa + CoA  (endoplasmic reticulum)
   Genes: SOAT1

93. Steryl-Ester Acylhydrolase, EC 3.1.1.13
   cholesterol-ester-6,9,12,15-octa + H2O → cholesterol + H+ + stearidonic acid  (endoplasmic reticulum)
   Genes: LIPA

94. Acyl Coenzyme A:Cholesterol O-Acyltransferase, EC 2.3.1.26
   (8Z,11Z,14Z,17Z)-eicosatetraenoyl-CoA + cholesterol → cholesterol-ester-8,11,14,17-eico + CoA  (endoplasmic reticulum)
   Genes: SOAT1

95. Steryl-Ester Acylhydrolase, EC 3.1.1.13
   cholesterol-ester-8,11,14,17-eico + H2O → cholesterol + H+ + omega-3-arachidonic acid  (endoplasmic reticulum)
   Genes: LIPA

96. Acyl Coenzyme A:Cholesterol O-Acyltransferase, EC 2.3.1.26
   (5Z,8Z,11Z,14Z,17Z)-eicosapentaenoyl-CoA + cholesterol → cholesterol-ester-5,8,11,14,17-eico + CoA  (endoplasmic reticulum)
   Genes: SOAT1

97. Steryl-Ester Acylhydrolase, EC 3.1.1.13
   cholesterol-ester-5,8,11,14,17-eico + H2O → cholesterol + EPA + H+  (endoplasmic reticulum)
   Genes: LIPA

98. Acyl Coenzyme A:Cholesterol O-Acyltransferase, EC 2.3.1.26
   (7Z,10Z,13Z,16Z,19Z)-docosapentaenoyl-CoA + cholesterol → cholesterol-ester-7,10,13,16,19-docosa + CoA  (endoplasmic reticulum)
   Genes: SOAT1

99. Steryl-Ester Acylhydrolase, EC 3.1.1.13
   cholesterol-ester-7,10,13,16,19-docosa + H2O → cholesterol + DPA + H+  (endoplasmic reticulum)
   Genes: LIPA

100. Acyl Coenzyme A:Cholesterol O-Acyltransferase, EC 2.3.1.26
   (9Z,12Z,15Z,18Z,21Z)-tetracosapentaenoyl-CoA + cholesterol → cholesterol-ester-9,12,15,18,21-tetra + CoA  (endoplasmic reticulum)
   Genes: SOAT1

101. Steryl-Ester Acylhydrolase, EC 3.1.1.13
   cholesterol-ester-9,12,15,18,21-tetra + H2O → (9Z,12Z,15Z,18Z,21Z)-TPA + cholesterol + H+  (endoplasmic reticulum)
   Genes: LIPA

102. Acyl Coenzyme A:Cholesterol O-Acyltransferase, EC 2.3.1.26
   (6Z,9Z,12Z,15Z,18Z,21Z)-tetracosahexaenoyl-CoA + cholesterol → cholesterol-ester-6,9,12,15,18,21-tetra + CoA  (endoplasmic reticulum)
   Genes: SOAT1

103. Steryl-Ester Acylhydrolase, EC 3.1.1.13
   cholesterol-ester-6,9,12,15,18,21-tetra + H2O → (6Z,9Z,12Z,15Z,18Z,21Z)-THA + cholesterol + H+  (endoplasmic reticulum)
   Genes: LIPA

104. Acyl Coenzyme A:Cholesterol O-Acyltransferase, EC 2.3.1.26
   (4Z,7Z,10Z,13Z,16Z,19Z)-docosahexaenoyl-CoA + cholesterol → cholesterol-ester-4,7,10,13,16,19-doco + CoA  (endoplasmic reticulum)
   Genes: SOAT1

105. Steryl-Ester Acylhydrolase, EC 3.1.1.13
   cholesterol-ester-4,7,10,13,16,19-doco + H2O → cholesterol + DHA + H+  (endoplasmic reticulum)
   Genes: LIPA

106. Acyl Coenzyme A:Cholesterol O-Acyltransferase, EC 2.3.1.26
   (11Z,14Z,17Z)-eicosatrienoyl-CoA + cholesterol → cholesterol-ester-11,14,17-eico + CoA  (endoplasmic reticulum)
   Genes: SOAT1

107. Steryl-Ester Acylhydrolase, EC 3.1.1.13
   cholesterol-ester-11,14,17-eico + H2O → (11Z,14Z,17Z)-eicosatrienoic acid + cholesterol + H+  (endoplasmic reticulum)
   Genes: LIPA

108. Acyl Coenzyme A:Cholesterol O-Acyltransferase, EC 2.3.1.26
   13,16,19-docosatrienoyl-CoA + cholesterol → cholesterol-ester-13,16,19-doco + CoA  (endoplasmic reticulum)
   Genes: SOAT1

109. Steryl-Ester Acylhydrolase, EC 3.1.1.13
   cholesterol-ester-13,16,19-doco + H2O → 13,16,19-docosatrienoic acid + cholesterol + H+  (endoplasmic reticulum)
   Genes: LIPA

110. HMR_3671, EC 2.3.1.26
   10,13,16,19-docosatetraenoyl-CoA + cholesterol → cholesterol-ester-10,13,16,19-docosa + CoA  (endoplasmic reticulum)
   Genes: SOAT1

111. HMR_3672, EC 2.3.1.26
   12,15,18,21-tetracosatetraenoyl-CoA + cholesterol → cholesterol-ester-12,15,18,21-tetracosa + CoA  (endoplasmic reticulum)
   Genes: SOAT1

112. HMR_3673, EC 2.3.1.26
   cholesterol + linoleoyl-CoA → cholesterol-ester-lin + CoA  (endoplasmic reticulum)
   Genes: SOAT1
   Evidence: PMID 2760547, 7822296, 9242919

113. HMR_3732, EC 3.1.1.13
   cholesterol-ester-lin + H2O → cholesterol + H+ + linoleate  (endoplasmic reticulum)
   Genes: LIPA
   Evidence: PMID 11230747, 8112342

114. HMR_3674, EC 2.3.1.26
   cholesterol + gamma-linolenoyl-CoA → cholesterol-ester-gamma-lin + CoA  (endoplasmic reticulum)
   Genes: SOAT1
   Evidence: PMID 2760547, 7822296, 9242919

115. HMR_3733, EC 3.1.1.13
   cholesterol-ester-gamma-lin + H2O → cholesterol + gamma-linolenate + H+  (endoplasmic reticulum)
   Genes: LIPA
   Evidence: PMID 11230747, 8112342

116. Acyl Coenzyme A:Cholesterol O-Acyltransferase, EC 2.3.1.26
   cholesterol + dihomo-gamma-linolenoyl-CoA → cholesterol-ester-dihomo-gamma + CoA  (endoplasmic reticulum)
   Genes: SOAT1

117. Steryl-Ester Acylhydrolase, EC 3.1.1.13
   cholesterol-ester-dihomo-gamma + H2O → cholesterol + dihomo-gamma-linolenate + H+  (endoplasmic reticulum)
   Genes: LIPA

118. HMR_3676, EC 2.3.1.26
   arachidonyl-CoA + cholesterol → cholesterol-ester-arach + CoA  (endoplasmic reticulum)
   Genes: SOAT1
   Evidence: PMID 2760547, 7822296, 9242919

119. HMR_3735, EC 3.1.1.13
   cholesterol-ester-arach + H2O → arachidonate + cholesterol + H+  (endoplasmic reticulum)
   Genes: LIPA
   Evidence: PMID 11230747, 8112342

120. Acyl Coenzyme A:Cholesterol O-Acyltransferase, EC 2.3.1.26
   (7Z,10Z,13Z,16Z)-docosatetraenoyl-CoA + cholesterol → cholesterol-ester-7,10,13,16-docosa + CoA  (endoplasmic reticulum)
   Genes: SOAT1

121. Steryl-Ester Acylhydrolase, EC 3.1.1.13
   cholesterol-ester-7,10,13,16-docosa + H2O → adrenic acid + cholesterol + H+  (endoplasmic reticulum)
   Genes: LIPA

122. Acyl Coenzyme A:Cholesterol O-Acyltransferase, EC 2.3.1.26
   (9Z,12Z,15Z,18Z)-tetracosatetraenoyl-CoA + cholesterol → cholesterol-ester-9,12,15,18-tetraco + CoA  (endoplasmic reticulum)
   Genes: SOAT1

123. Steryl-Ester Acylhydrolase, EC 3.1.1.13
   cholesterol-ester-9,12,15,18-tetraco + H2O → (9Z,12Z,15Z,18Z)-TTA + cholesterol + H+  (endoplasmic reticulum)
   Genes: LIPA

124. Acyl Coenzyme A:Cholesterol O-Acyltransferase, EC 2.3.1.26
   (6Z,9Z,12Z,15Z,18Z)-tetracosapentaenoyl-CoA + cholesterol → cholesterol-ester-6,9,12,15,18-tetraco + CoA  (endoplasmic reticulum)
   Genes: SOAT1

125. Steryl-Ester Acylhydrolase, EC 3.1.1.13
   cholesterol-ester-6,9,12,15,18-tetraco + H2O → (6Z,9Z,12Z,15Z,18Z)-TPA + cholesterol + H+  (endoplasmic reticulum)
   Genes: LIPA

126. Acyl Coenzyme A:Cholesterol O-Acyltransferase, EC 2.3.1.26
   (4Z,7Z,10Z,13Z,16Z)-docosapentaenoyl-CoA + cholesterol → cholesterol-ester-4,7,10,13,16-docosa + CoA  (endoplasmic reticulum)
   Genes: SOAT1

127. Steryl-Ester Acylhydrolase, EC 3.1.1.13
   cholesterol-ester-4,7,10,13,16-docosa + H2O → (4Z,7Z,10Z,13Z,16Z)-DPA + cholesterol + H+  (endoplasmic reticulum)
   Genes: LIPA

128. Acyl Coenzyme A:Cholesterol O-Acyltransferase, EC 2.3.1.26
   (11Z,14Z)-eicosadienoyl-CoA + cholesterol → cholesterol-ester-11,14-eicosa + CoA  (endoplasmic reticulum)
   Genes: SOAT1

129. Steryl-Ester Acylhydrolase, EC 3.1.1.13
   cholesterol-ester-11,14-eicosa + H2O → (11Z,14Z)-eicosadienoic acid + cholesterol + H+  (endoplasmic reticulum)
   Genes: LIPA

130. Acyl Coenzyme A:Cholesterol O-Acyltransferase, EC 2.3.1.26
   (13Z,16Z)-docosadienoyl-CoA + cholesterol → cholesterol-ester-13,16-docosa + CoA  (endoplasmic reticulum)
   Genes: SOAT1

131. Steryl-Ester Acylhydrolase, EC 3.1.1.13
   cholesterol-ester-13,16-docosa + H2O → (13Z,16Z)-docosadienoic acid + cholesterol + H+  (endoplasmic reticulum)
   Genes: LIPA

132. HMR_3683, EC 2.3.1.26
   10,13,16-docosatrienoyl-CoA + cholesterol → cholesterol-ester-10,13,16-docosa + CoA  (endoplasmic reticulum)
   Genes: SOAT1

Subsystem: Formation and hydrolysis of cholesterol esters